map00330 in Lactiplantibacillus plantarum WCFS1
Subsystem of LPL_AU2 (Devlin-Moyer/macaw), a genome-scale metabolic model of Lactiplantibacillus plantarum WCFS1. It holds 16 reactions and 16 genes.

1. Alanyl aminopeptidase (cys-gly) (AMPTASECG), EC 3.4.11.1, 3.4.11.2, 3.4.11.23
   Cys Gly C5H10N2O3S + H2O => L-Cysteine + Glycine  (cytosol)
   Genes: lp_0937

2. Spermidine acetyltransferase (SPMDAT1), EC 2.3.1.57
   Acetyl-CoA + Spermidine => N1-Acetylspermidine + CoA + H+  (cytosol)
   Genes: lp_3252

3. 1-pyrroline-5-carboxylate dehydrogenase (P5CD), EC 1.2.1.88, 1.5.1.12
   2 H2O + 1-Pyrroline-5-carboxylate + NAD+ => H+ + L-Glutamate + NADH  (cytosol)
   Genes: lp_3092

4. Aspartate transaminase (ASPTA), EC 2.6.1.1
   2-Oxoglutarate + L-Aspartate <=> L-Glutamate + Oxaloacetate  (cytosol)
   Genes: (lp_1280) or (lp_0874) or (lp_2684) or (lp_1739) or (lp_0339) or (lp_2057)

5. Glutamate 5-kinase (GLU5K), EC 2.7.2.11
   L-Glutamate + ATP C10H12N5O13P3 => L-Glutamate 5-phosphate + ADP C10H12N5O10P2  (cytosol)
   Genes: lp_0016

6. Glutamate 5 semialdehyde dehydrogenase (G5SD2), EC 1.2.1.41
   NADH + H+ + L-Glutamate 5-phosphate => Phosphate + NAD+ + L-Glutamate 5-semialdehyde  (cytosol)
   Genes: lp_0017

7. Glutamate-5-semialdehyde dehydrogenase (G5SD), EC 1.2.1.41
   L-Glutamate 5-phosphate + H+ + NADPH => L-Glutamate 5-semialdehyde + NADP+ + Phosphate  (cytosol)
   Genes: lp_0017

8. Ornithine transaminase (ORNTA), EC 2.6.1.13
   2-Oxoglutarate + Ornithine => L-Glutamate + L-Glutamate 5-semialdehyde  (cytosol)
   Genes: lp_0531

9. Spermidine acetyltransferase (N8) (SPMDAT2), EC 2.3.1.57, 2.6.1.29
   Spermidine + Acetyl-CoA => N8-Acetylspermidine + CoA + H+  (cytosol)
   Genes: lp_3252

10. Putrescine Transaminase (PTRCTA), EC 2.6.1.29, 2.6.1.82
   Putrescine + 2-Oxoglutarate => 4-Aminobutanal + L-Glutamate  (cytosol)
   Genes: lp_1721

11. Aminobutyraldehyde dehydrogenase (ABUTD), EC 1.2.1.-, 1.2.1.19, 1.2.1.3
   4-Aminobutanal + H2O + NAD+ => 2 H+ + 4-Aminobutanoate + NADH  (cytosol)
   Genes: (lp_0047) or (lp_3092)

12. Cytosine deaminase (CSND), EC 3.5.4.1
   Cytosine + H+ + H2O => Ammonium + Uracil  (cytosol)
   Genes: lp_0696

13. Pyrroline-5-carboxylate reductase (P5CR), EC 1.5.1.2
   NADPH + 2 H+ + 1-Pyrroline-5-carboxylate => NADP+ + L-Proline  (cytosol)
   Genes: lp_0561

14. Pyrroline-5-carboxylate reductase(nadh) (P5CRx), EC 1.5.1.2, 1.5.99.8
   1-Pyrroline-5-carboxylate + 2 H+ + NADH => NAD+ + L-Proline  (cytosol)
   Genes: lp_0561

15. D-Glyceraldehyde dehydrogenase (GLYALDDr), EC 1.2.1.3
   H2O + NAD+ + D-Glyceraldehyde <=> 2 H+ + NADH + (R)-Glycerate  (cytosol)
   Genes: (lp_0047) or (lp_3092)

16. 5-Methylcytosine aminohydrolase (MCSNAH), EC 3.5.4.1
   H+ + 5-Methylcytosine + H2O <=> Ammonium + Thymine C5H6N2O2  (cytosol)
   Genes: lp_0696

Genes: lp_0937, lp_3252, lp_3092, lp_0531, lp_0047, lp_1280, lp_0874, lp_2684, lp_1739, lp_0339, lp_2057, lp_1721, lp_0017, lp_0696, lp_0561, lp_0016